Lysine metabolism in Escherichia hermannii NBRC 105704
Subsystem of AGORA 1.03 Escherichia hermannii NBRC 105704, a genome-scale metabolic model of Escherichia hermannii NBRC 105704. It holds 11 reactions and 12 genes.

1. 3-aminobutyryl-CoA ammonia-lyase (3ABUTCOAL)
   L-3-Aminobutyryl-CoA + H+ => crotonoyl-CoA(4-) + Ammonium  (cytosol)
   Genes: g.24323.CDS.3460

2. Lysine biosynthesis AAA pathway 2/AcetylCoA to Lysine (ACCOALYS2)
   N2-Acetyl-L-aminoadipyl-delta-phosphate + NADPH => N2-Acetyl-L-aminoadipate semialdehyde + NADP+ + phosphate  (cytosol)
   Genes: g.24323.CDS.691 or g.24323.CDS.2265

3. N-acetyl-L,L-diaminopimelate deacetylase (DAPDA), EC 3.5.1.47
   H2O + N6-Acetyl-LL-2,6-diaminoheptanedioate <=> LL-2,6-Diaminoheptanedioate + acetate  (cytosol)
   Genes: g.24323.CDS.2718

4. diaminopimelate epimerase (DAPE), EC 5.1.1.7
   LL-2,6-Diaminoheptanedioate <=> meso-2,6-Diaminoheptanedioate  (cytosol)
   Genes: g.24323.CDS.3866

5. diaminopimelate decarboxylase (DAPDC), EC 4.1.1.20
   meso-2,6-Diaminoheptanedioate + H+ => CO2 + L-lysinium(1+)  (cytosol)
   Genes: g.24323.CDS.1744

6. Lysine 2,3-aminomutase (EC 5.4.3.2) (LYSAM)
   L-lysinium(1+) <=> (3S)-3,6-Diaminohexanoate  (cytosol)
   Genes: g.24323.CDS.1684

7. lysine decarboxylase (LYSDC), EC 4.1.1.18
   H+ + L-lysinium(1+) => 1,5-Diaminopentane + CO2  (cytosol)
   Genes: g.24323.CDS.2282 or g.24323.CDS.2931

8. L-2-Amino-6-oxopimelate conversion to 2,3,4,5-Tetrahydrodipicolinate (spontaneous) (L2A6ODs)
   L-2-Amino-6-oxopimelate => H2O + H+ + 2,3,4,5-Tetrahydrodipicolinate  (cytosol)
   Genes: unknown gene

9. tetrahydrodipicolinate succinylase (THDPS), EC 2.3.1.117
   H2O + Succinyl-CoA + 2,3,4,5-Tetrahydrodipicolinate => CoA + N-Succinyl-2-L-amino-6-oxoheptanedioate  (cytosol)
   Genes: g.24323.CDS.2214 or g.24323.CDS.2214

10. succinyldiaminopimelate transaminase (SDPTA), EC 2.6.1.17
   2-Oxoglutarate + N-Succinyl-LL-2,6-diaminoheptanedioate <=> L-glutamate(1-) + N-Succinyl-2-L-amino-6-oxoheptanedioate  (cytosol)
   Genes: g.24323.CDS.2380

11. succinyl-diaminopimelate desuccinylase (SDPDS), EC 3.5.1.18
   H2O + N-Succinyl-LL-2,6-diaminoheptanedioate => LL-2,6-Diaminoheptanedioate + Succinate  (cytosol)
   Genes: g.24323.CDS.563

Genes: g.24323.CDS.3460, g.24323.CDS.691, g.24323.CDS.2265, g.24323.CDS.2718, g.24323.CDS.1744, g.24323.CDS.3866, g.24323.CDS.1684, g.24323.CDS.2282, g.24323.CDS.2931, g.24323.CDS.563, g.24323.CDS.2380, g.24323.CDS.2214